# Cardiolipin Biosynthesis CL(14:0/16:0/19:0/23:0) (SMP0199834, PW201527)

Organism: Homo sapiens
Category: Metabolic

## Description
Cardiolipin (CL) is an important component of the inner mitochondrial membrane where it constitutes about 20% of the total lipid composition. It is essential for the optimal function of numerous enzymes that are involved in mitochondrial energy metabolism (Wikipedia). Cardiolipin biosynthesis occurs mainly in the mitochondria, but there also exists an alternative synthesis route for CDP-diacylglycerol that takes place in the endoplasmic reticulum. This second route may supplement this pathway. All membrane-localized enzymes are coloured dark green in the image. First, dihydroxyacetone phosphate (or glycerone phosphate) from glycolysis is used by the cytosolic enzyme glycerol-3-phosphate dehydrogenase [NAD(+)] to synthesize sn-glycerol 3-phosphate. Second, the mitochondrial outer membrane enzyme glycerol-3-phosphate acyltransferase esterifies an acyl-group to the sn-1 position of sn-glycerol 3-phosphate to form 1-acyl-sn-glycerol 3-phosphate (lysophosphatidic acid or LPA). Third, the enzyme 1-acyl-sn-glycerol-3-phosphate acyltransferase converts LPA into phosphatidic acid (PA or 1,2-diacyl-sn-glycerol 3-phosphate) by esterifying an acyl-group to the sn-2 position of the glycerol backbone. PA is then transferred to the inner mitochondrial membrane to continue cardiolipin synthesis. Fourth, magnesium-dependent phosphatidate cytidylyltransferase catalyzes the conversion of PA into CDP-diacylglycerol. Fifth, CDP-diacylglycerol--glycerol-3-phosphate 3-phosphatidyltransferase synthesizes phosphatidylglycerophosphate (PGP). Sixth, phosphatidylglycerophosphatase and protein-tyrosine phosphatase dephosphorylates PGP to form phosphatidylglycerol (PG). Last, cardiolipin synthase catalyzes the synthesis of cardiolipin by transferring a phosphatidyl group from a second CDP-diacylglycerol to PG. It requires a divalent metal cation cofactor.

## References
PMID 16678169, PMID 21173190, PMID 22409430, PMID 18238778, PMID 24549054, PMID 7772607, PMID 14702039, PMID 17974005